pyrimidine ribonucleosides salvage II in an organism or community that the file does not name
Subsystem of ecoli_k12 (kshitijtandon/fisabio-gapseq-workshop), a genome-scale metabolic model of an organism or community that the file does not name. It holds 5 reactions and 4 genes.

1. Cytidine aminohydrolase, EC 3.5.4.5, 3.5.4.14
   H2O + H+ + Cytidine -> NH3 + Uridine  (cytosol)
   Genes: NP_416648.1

2. Uridine ribohydrolase, EC 3.2.2.3
   H2O + Uridine <-> Uracil + D-Ribose  (cytosol)
   Genes: NP_414555.1 or NP_415183.1 or NP_417021.1

3. Uridine ribohydrolase, EC 3.2.2.3
   H2O + Uridine <-> Uracil + beta-D-Ribofuranose  (cytosol)
   Genes: NP_414555.1 or NP_415183.1 or NP_417021.1

4. Deoxycytidine aminohydrolase, EC 3.5.4.5, 3.5.4.14
   H2O + H+ + Deoxycytidine -> NH3 + Deoxyuridine  (cytosol)
   Genes: NP_416648.1

5. 5'-deoxy-5-fluorocytidine aminohydrolase, EC 3.5.4.5, 3.5.4.14
   H2O + H+ + 5'-Deoxy-5-fluorocytidine -> NH3 + Doxifluridine  (cytosol)
   Genes: NP_416648.1

Genes: NP_414555.1, NP_415183.1, NP_417021.1, NP_416648.1